Citrate cycle (TCA cycle) in Lactiplantibacillus plantarum
Subsystem of Lactobacillus plantarum strain I61 (Tjmoutinho/Lactobacillus), a genome-scale metabolic model of Lactiplantibacillus plantarum. It holds 3 reactions and 2 genes.
The model file names no subsystems; reactions are grouped by the subsystem or pathway that their identifiers have in BiGG, VMH, KEGG or MetaCyc, so a group may be only a fragment of its pathway.

1. (S)-malate hydro-lyase (fumarate-forming), EC 4.2.1.2
   L-Malate <-> H2O + Fumarate  (cytosol)
   Genes: 1590_._324_._peg_._1378

2. 3-Carboxy-1-hydroxypropyl-ThPP:lipoamde, EC 1.2.4.2
   Lipoamide + 3-Carboxy-1-hydroxypropyl-ThPP <-> TPP + S-Succinyldihydrolipoamide  (cytosol)
   Genes: 1590_._324_._peg_._3303

3. 2-Oxoglutarate:Thiamin diphosphate 2-oxidoreductase(decarboxylating, EC 1.2.4.2
   2-Oxoglutarate + TPP + H+ -> CO2 + 3-Carboxy-1-hydroxypropyl-ThPP  (cytosol)
   Genes: 1590_._324_._peg_._3303

Genes: 1590_._324_._peg_._3303, 1590_._324_._peg_._1378